# Microbial metabolism in diverse environments - Elaeis guineensis (African oil palm) (part 2 of 2)
KEGG pathway egu01120
Organism: Elaeis guineensis (African oil palm) (Eukaryotes > Plants > Monocots > Palm family)
Derived from the reference map by orthology, which does not show that the pathway is active here.

[Further reactions]
2-Oxoglutarate <=> Succinyl-CoA. 2-Oxoglutarate + CoA + NAD+ <=> Succinyl-CoA + CO2 + NADH + H+ (R08549, EC 1.2.1.105). Catalysed by 2-oxoglutarate dehydrogenase E1 component: 105044468, 105045720, 105056984; dihydrolipoyl dehydrogenase: 105039925, 105040020, 105059764; 2-oxoglutarate dehydrogenase E2 component (dihydrolipoamide succinyltransferase): 105034968, 105051043, 105061406.
L-Glutamate <=> 4-Aminobutanoate. L-Glutamate <=> 4-Aminobutanoate + CO2 (R00261, EC 4.1.1.15). Catalysed by glutamate decarboxylase: 105041902, 105053136, 105056494.
4-Aminobutanoate <=> Succinate semialdehyde. 4-Aminobutanoate + Pyruvate <=> Succinate semialdehyde + L-Alanine (R10178, EC 2.6.1.96). Catalysed by 4-aminobutyrate---pyruvate transaminase: 105059874.
L-Glutamate <=> L-Glutamyl-tRNA(Glu). tRNA(Glu) + L-Glutamate + ATP <=> L-Glutamyl-tRNA(Glu) + Diphosphate + AMP (R05578, EC 6.1.1.17). Catalysed by glutamyl-tRNA synthetase: 105040133, 105052855, 105059736.
L-Glutamyl-tRNA(Glu) <=> (S)-4-Amino-5-oxopentanoate. L-Glutamyl-tRNA(Glu) + NADPH + H+ <=> (S)-4-Amino-5-oxopentanoate + tRNA(Glu) + NADP+ (R04109, EC 1.2.1.70). Catalysed by glutamyl-tRNA reductase: 105034558, 105054529.
(S)-4-Amino-5-oxopentanoate <=> 5-Aminolevulinate. 5-Aminolevulinate <=> (S)-4-Amino-5-oxopentanoate (R02272, EC 5.4.3.8). Catalysed by glutamate-1-semialdehyde 2,1-aminomutase: 105051026, 105061308.
5-Aminolevulinate <=> Porphobilinogen. 2 5-Aminolevulinate <=> Porphobilinogen + 2 H2O (R00036, EC 4.2.1.24). Catalysed by porphobilinogen synthase: 105059788.
Porphobilinogen <=> Hydroxymethylbilane. 4 Porphobilinogen + H2O <=> Hydroxymethylbilane + 4 Ammonia (R00084, EC 2.5.1.61). Catalysed by hydroxymethylbilane synthase: 105049221, 105059855.
Hydroxymethylbilane <=> Uroporphyrinogen III. Hydroxymethylbilane <=> Uroporphyrinogen III + H2O (R03165, EC 4.2.1.75). Catalysed by uroporphyrinogen-III synthase: 105041388, 105048781.
Uroporphyrinogen III <=> Precorrin 2. 2 S-Adenosyl-L-methionine + Uroporphyrinogen III <=> 2 S-Adenosyl-L-homocysteine + Precorrin 2 (R03194, EC 2.1.1.107). Catalysed by uroporphyrin-III C-methyltransferase: 105047195.
Isocitrate <=> Glyoxylate. Isocitrate <=> Succinate + Glyoxylate (R00479, EC 4.1.3.1). Catalysed by isocitrate/methylisocitrate lyase: 105051958.
Isocitrate <=> 2-Oxoglutarate. Isocitrate + NAD+ <=> 2-Oxoglutarate + CO2 + NADH + H+ (R00709, EC 1.1.1.41). Catalysed by isocitrate dehydrogenase (NAD+): 105033741, 105037000, 105038431, 105049583, 105051802, 105052961.
3-Phospho-D-glycerate <=> 3-Phosphonooxypyruvate. 3-Phospho-D-glycerate + NAD+ <=> 3-Phosphonooxypyruvate + NADH + H+ (R01513, EC 1.1.1.95). Catalysed by D-3-phosphoglycerate dehydrogenase / 2-oxoglutarate reductase: 105039735, 105049537, 105050358, 105060991.
D-Glyceraldehyde 3-phosphate <=> 3-Phospho-D-glycerate. D-Glyceraldehyde 3-phosphate + NADP+ + H2O <=> 3-Phospho-D-glycerate + NADPH + H+ (R01058, EC 1.2.1.9). Catalysed by glyceraldehyde-3-phosphate dehydrogenase (NADP+): 105050719.
D-Fructose 6-phosphate <=> D-Fructose 1,6-bisphosphate. Diphosphate + D-Fructose 6-phosphate <=> Orthophosphate + D-Fructose 1,6-bisphosphate (R00764, EC 2.7.1.90). Catalysed by diphosphate-dependent phosphofructokinase: 105039111, 105039431, 105049380, 105050075, 105052862, 105055023.
D-Ribose 5-phosphate <=> 5-Phospho-alpha-D-ribose 1-diphosphate. ATP + D-Ribose 5-phosphate <=> AMP + 5-Phospho-alpha-D-ribose 1-diphosphate (R01049, EC 2.7.6.1). Catalysed by ribose-phosphate pyrophosphokinase: 105043840, 105059573, 105061245.
Delta1-Piperideine-2-carboxylate <=> L-Pipecolate. L-Pipecolate + NAD+ <=> Delta1-Piperideine-2-carboxylate + NADH + H+ (R02201, EC 1.5.1.1). Catalysed by 1-piperideine-2-carboxylate/1-pyrroline-2-carboxylate reductase [NAD(P)H]: 105054210.
L-Pipecolate <=> (S)-2,3,4,5-Tetrahydropyridine-2-carboxylate. L-Pipecolate + Oxygen <=> (S)-2,3,4,5-Tetrahydropyridine-2-carboxylate + Hydrogen peroxide (R02204, EC 1.5.3.7). Catalysed by sarcosine oxidase / L-pipecolate oxidase: 105037094, 105037860, 140859440, 140859478, 140859484.
L-2-Aminoadipate 6-semialdehyde <=> L-2-Aminoadipate. L-2-Aminoadipate 6-semialdehyde + NAD+ + H2O <=> L-2-Aminoadipate + NADH + H+ (R03102, EC 1.2.1.31). Catalysed by aldehyde dehydrogenase family 7 member A1: 105042090.
L-2-Aminoadipate 6-semialdehyde <=> L-2-Aminoadipate. L-2-Aminoadipate 6-semialdehyde + NADP+ + H2O <=> L-2-Aminoadipate + NADPH + H+ (R03103, EC 1.2.1.31). Catalysed by aldehyde dehydrogenase family 7 member A1: 105042090.
L-Serine <=> O-Acetyl-L-serine. L-Serine + Acetyl-CoA <=> O-Acetyl-L-serine + CoA (R00586, EC 2.3.1.30). Catalysed by serine O-acetyltransferase: 105032793, 105032796, 105033933, 105042651, 105042908, 105047309, 105055209, 105061540, 109504776.
Hydrogen sulfide + O-Acetyl-L-serine <=> Acetate + L-Cysteine. O-Acetyl-L-serine + Hydrogen sulfide <=> L-Cysteine + Acetate (R00897, EC 2.5.1.47). Catalysed by cysteine synthase: 105033392, 105033394, 105040460, 105040461, 105042287, 105051492, 105058131; L-3-cyanoalanine synthase/ cysteine synthase: 105043037.
L-Serine <=> 5,10-Methylenetetrahydromethanopterin. L-Serine + 5,6,7,8-Tetrahydromethanopterin <=> 5,10-Methylenetetrahydromethanopterin + Glycine + H2O (R09099, EC 2.1.2.1). Catalysed by glycine hydroxymethyltransferase: 105034921, 105036886, 105038419, 105038874, 105042733, 105051832.
2-Phospho-D-glycerate <=> 3-Phospho-D-glycerate (R01518, EC 5.4.2.11, 5.4.2.12). Catalysed by 2,3-bisphosphoglycerate-dependent phosphoglycerate mutase: 105056873, 105058395, 140859719; 2,3-bisphosphoglycerate-independent phosphoglycerate mutase: 105044879, 105046041, 105052340, 105057242, 140858068; 2,3-bisphosphoglycerate-dependent phosphoglycerate mutase: 105034420.
alpha-D-Glucose 6-phosphate <=> beta-D-Fructose 6-phosphate (R02740, EC 5.3.1.9). Catalysed by glucose-6-phosphate isomerase: 105058489, 105060694.
Homogentisate <=> 4-Maleylacetoacetate. Homogentisate + Oxygen <=> 4-Maleylacetoacetate (R02519, EC 1.13.11.5). Catalysed by homogentisate 1,2-dioxygenase: 105040979.
4-Maleylacetoacetate <=> 4-Fumarylacetoacetate (R03181, EC 5.2.1.2). Catalysed by maleylacetoacetate isomerase: 105051555, 105051645, 105056742.
3-Fumarylpyruvate <=> Fumarate + Pyruvate. 3-Fumarylpyruvate + H2O <=> Fumarate + Pyruvate (R01085, EC 3.7.1.5). Catalysed by acylpyruvate hydrolase: 105052542.
Formate <=> CO2. Formate + NAD+ <=> H+ + CO2 + NADH (R00519, EC 1.17.1.9). Catalysed by formate dehydrogenase: 105056297, 105058721.
S-(Hydroxymethyl)glutathione <=> S-Formylglutathione. S-(Hydroxymethyl)glutathione + NAD+ <=> S-Formylglutathione + NADH + H+ (R06983, EC 1.1.1.284). Catalysed by S-(hydroxymethyl)glutathione dehydrogenase / alcohol dehydrogenase: 105041436, 105041437, 105055771, 105059176.
S-Formylglutathione <=> Formate. S-Formylglutathione + H2O <=> Formate + Glutathione (R00527, EC 3.1.2.12). Catalysed by S-formylglutathione hydrolase: 105057679.
D-Gluconic acid <=> 6-Phospho-D-gluconate. ATP + D-Gluconic acid <=> ADP + 6-Phospho-D-gluconate (R01737, EC 2.7.1.12). Catalysed by gluconokinase: 105061334.
L-Aspartate 4-semialdehyde <=> (2S,4S)-4-Hydroxy-2,3,4,5-tetrahydrodipicolinate. L-Aspartate 4-semialdehyde + Pyruvate <=> (2S,4S)-4-Hydroxy-2,3,4,5-tetrahydrodipicolinate + H2O (R10147, EC 4.3.3.7). Catalysed by 4-hydroxy-tetrahydrodipicolinate synthase: 105043353, 105054181.
Xanthine <=> Urate. Xanthine + NAD+ + H2O <=> Urate + NADH + H+ (R02103, EC 1.17.1.4). Catalysed by xanthine dehydrogenase/oxidase: 105056188.
Urate <=> 5-Hydroxyisourate. Urate + Oxygen + H2O <=> 5-Hydroxyisourate + Hydrogen peroxide (R02106, EC 1.7.3.3). Catalysed by urate oxidase: 105032853, 105034366.
Urea <=> HCO3- + Ammonia. Urea + 2 H2O <=> HCO3- + 2 Ammonia (R13420, EC 3.5.1.5). Catalysed by urease: 105051390.
Ammonia <=> L-Glutamine. ATP + L-Glutamate + Ammonia <=> ADP + Orthophosphate + L-Glutamine (R00253, EC 6.3.1.2). Catalysed by glutamine synthetase: 105035493, 105041104, 105048492, 105053181, 105055426, 105057795, 105058949.
(S)-Ureidoglycolate <=> Ammonia + CO2. (S)-Ureidoglycolate + H2O <=> Glyoxylate + 2 Ammonia + CO2 (R00469, EC 3.5.1.116). Catalysed by ureidoglycolate amidohydrolase: 105053076.
Allantoate <=> (S)-Ureidoglycine. Allantoate + H2O <=> (S)-Ureidoglycine + Ammonia + CO2 (R02423, EC 3.5.3.9). Catalysed by allantoate deiminase: 105039699.
(S)-Ureidoglycine <=> (S)-Ureidoglycolate. (S)-Ureidoglycine + H2O <=> (S)-Ureidoglycolate + Ammonia (R05554, EC 3.5.3.26). Catalysed by (S)-ureidoglycine aminohydrolase: 105043786.
1,3,7-Trimethyluric acid <=> 3,6,8-Trimethylallantoin. 1,3,7-Trimethyluric acid + Oxygen + 2 H2O <=> 3,6,8-Trimethylallantoin + CO2 + Hydrogen peroxide (R07981, EC 1.7.3.3). Catalysed by urate oxidase: 105032853, 105034366.
Acrylic acid <=> Acrylamide. Acrylic acid + Ammonia <=> Acrylamide + H2O (R05551, EC 3.5.1.4). Catalysed by amidase: 105037554, 105044087, 105054396, 105057785, 105057808.
Sulfate <=> Adenylyl sulfate. ADP + Sulfate <=> Orthophosphate + Adenylyl sulfate (R00530, EC 2.7.7.5). Catalysed by sulfate adenylyltransferase (ADP) / adenylylsulfatase: 105043632.
3'-Phosphoadenylyl sulfate <=> Adenylyl sulfate. 3'-Phosphoadenylyl sulfate + H2O <=> Adenylyl sulfate + Orthophosphate (R00508, EC 3.1.3.7). Catalysed by 3'(2'), 5'-bisphosphate nucleotidase: 105032147, 105045410, 105052704; 3'(2'), 5'-bisphosphate nucleotidase / inositol polyphosphate 1-phosphatase: 105051760, 140851679.
Sulfite <=> Sulfate. Sulfite + Oxygen + H2O <=> Sulfate + Hydrogen peroxide (R00533, EC 1.8.3.1). Catalysed by sulfite oxidase: 105034206, 105048915.
Sulfite <=> Adenylyl sulfate. AMP + Sulfite + Glutathione disulfide <=> Adenylyl sulfate + 2 Glutathione (R05717, EC 1.8.4.9). Catalysed by adenylyl-sulfate reductase (glutathione): 105036141, 105050935.
O-Succinyl-L-homoserine + Hydrogen sulfide <=> L-Homocysteine + Succinate (R01288, EC 2.5.1.48). Catalysed by cystathionine gamma-synthase: 105056640, 105058567.
S-Sulfanylglutathione <=> Sulfite. S-Sulfanylglutathione + Oxygen + H2O <=> Glutathione + Sulfite (R08678, EC 1.13.11.18). Catalysed by sulfur dioxygenase: 105032196, 105043164.
Methanethiol <=> Hydrogen sulfide. Methanethiol + Oxygen + H2O <=> Hydrogen sulfide + Formaldehyde + Hydrogen peroxide (R01851, EC 1.8.3.4). Catalysed by methanethiol oxidase: 105032393, 105033182.
Thiosulfate <=> Sulfite. Thiosulfate + Cyanide ion <=> Sulfite + Thiocyanate (R01931, EC 2.8.1.1). Catalysed by thiosulfate/3-mercaptopyruvate sulfurtransferase: 105046766, 105049051.
D-Glucose 1-phosphate <=> UDP-glucose. UTP + D-Glucose 1-phosphate <=> Diphosphate + UDP-glucose (R00289, EC 2.7.7.64, 2.7.7.9). Catalysed by UTP--glucose-1-phosphate uridylyltransferase: 105055260; UDP-sugar pyrophosphorylase: 105049301.
UDP-glucose <=> UDP-glucuronate. UDP-glucose + H2O + 2 NAD+ <=> UDP-glucuronate + 2 NADH + 2 H+ (R00286, EC 1.1.1.22). Catalysed by UDPglucose 6-dehydrogenase: 105046638, 105055983, 105058063, 105058153, 140853413.
O-Phospho-L-serine <=> L-Serine. O-Phospho-L-serine + H2O <=> L-Serine + Orthophosphate (R00582, EC 3.1.3.3). Catalysed by phosphoserine phosphatase: 105056098, 105058085.
Ethanol <=> Acetaldehyde. Ethanol + NADP+ <=> Acetaldehyde + NADPH + H+ (R00746, EC 1.1.1.2). Catalysed by alcohol dehydrogenase (NADP+): 105034918, 105036547, 105045912, 105045914, 105046353, 105056886, 105057038.
Ethanol <=> Acetaldehyde. Ethanol + NAD+ <=> Acetaldehyde + NADH + H+ (R00754, EC 1.1.1.1). Catalysed by S-(hydroxymethyl)glutathione dehydrogenase / alcohol dehydrogenase: 105041436, 105041437, 105055771, 105059176; alcohol dehydrogenase class-P: 105033106, 105034612, 105036492, 105037800, 105038502, 105038504, 105038505, 105053731.
D-Fructose 1-phosphate <=> Glycerone phosphate. D-Fructose 1-phosphate <=> Glycerone phosphate + D-Glyceraldehyde (R02568, EC 4.1.2.13). Catalysed by fructose-bisphosphate aldolase, class I: 105038211, 105038393, 105041129, 105043516, 105048474, 105049575, 105050625, 105051883, 105052993, 105059022, 105060505, 114914457, 140859646.
alpha-D-Glucose <=> beta-D-Glucose (R01602, EC 5.1.3.3). Catalysed by aldose 1-epimerase: 105041702, 105042723, 105051600, 105056540.
beta-D-Glucose <=> beta-D-Glucose 6-phosphate. ATP + beta-D-Glucose <=> ADP + beta-D-Glucose 6-phosphate (R01600, EC 2.7.1.1). Catalysed by hexokinase: 105040386, 105040520, 105044145, 105045358, 105047281, 105057669, 105060091, 140857098.
alpha-D-Glucose <=> alpha-D-Glucose 6-phosphate. ATP + alpha-D-Glucose <=> ADP + alpha-D-Glucose 6-phosphate (R01786, EC 2.7.1.1). Catalysed by hexokinase: 105040386, 105040520, 105044145, 105045358, 105047281, 105057669, 105060091, 140857098.
D-Glucose 1-phosphate <=> alpha-D-Glucose 6-phosphate (R00959, EC 5.4.2.2). Catalysed by phosphoglucomutase: 105042097, 105048493, 105054280.
Benzoyl phosphate <=> Benzoate. Benzoyl phosphate + H2O <=> Benzoate + Orthophosphate (R01421, EC 3.6.1.7). Catalysed by acylphosphatase: 105034407.
D-Glucuronate <=> D-Glucuronate 1-phosphate. ATP + D-Glucuronate <=> ADP + D-Glucuronate 1-phosphate (R01476, EC 2.7.1.43). Catalysed by glucuronokinase: 105045760.
D-Glucuronate 1-phosphate <=> UDP-glucuronate. UTP + D-Glucuronate 1-phosphate <=> Diphosphate + UDP-glucuronate (R01381, EC 2.7.7.64). Catalysed by UDP-sugar pyrophosphorylase: 105049301.
Pyridoxine <=> Pyridoxal. Pyridoxine + NADP+ <=> Pyridoxal + NADPH + H+ (R01708, EC 1.1.1.65). Catalysed by pyridoxine 4-dehydrogenase: 105043485.
Pyridoxamine <=> Pyridoxal. Pyridoxamine + H2O + Oxygen <=> Pyridoxal + Ammonia + Hydrogen peroxide (R01710, EC 1.4.3.5). Catalysed by pyridoxamine 5'-phosphate oxidase: 105043436; pyridoxal 5'-phosphate synthase / NAD(P)H-hydrate epimerase: 105048657.
Pyridoxine <=> Pyridoxal. Pyridoxine + Oxygen <=> Pyridoxal + Hydrogen peroxide (R01711, EC 1.4.3.5). Catalysed by pyridoxamine 5'-phosphate oxidase: 105043436; pyridoxal 5'-phosphate synthase / NAD(P)H-hydrate epimerase: 105048657.
L-Homoserine <=> O-Phospho-L-homoserine. ATP + L-Homoserine <=> ADP + O-Phospho-L-homoserine (R01771, EC 2.7.1.39). Catalysed by homoserine kinase: 105055349, 105058884.
O-Phospho-L-homoserine <=> L-Threonine. O-Phospho-L-homoserine + H2O <=> L-Threonine + Orthophosphate (R01466, EC 4.2.3.1). Catalysed by threonine synthase: 105036983, 105046819.
L-Threonine <=> Glycine. L-Threonine <=> Glycine + Acetaldehyde (R00751, EC 4.1.2.48). Catalysed by threonine aldolase: 105033631, 105033632.
L-Homoserine <=> L-Aspartate 4-semialdehyde. L-Homoserine + NAD+ <=> L-Aspartate 4-semialdehyde + NADH + H+ (R01773, EC 1.1.1.3). Catalysed by homoserine dehydrogenase: 105052383; bifunctional aspartokinase / homoserine dehydrogenase 1: 105039512.
L-Homoserine <=> L-Aspartate 4-semialdehyde. L-Homoserine + NADP+ <=> L-Aspartate 4-semialdehyde + NADPH + H+ (R01775, EC 1.1.1.3). Catalysed by homoserine dehydrogenase: 105052383; bifunctional aspartokinase / homoserine dehydrogenase 1: 105039512.
Pectin <=> Pectate. Pectin + n H2O <=> n Methanol + Pectate (R02362, EC 3.1.1.11). Catalysed by pectinesterase: 105036139, 105036793, 105036856, 105036866, 105039992, 105040297, 105041772, 105041978, 105043598, 105045173, 105045622, 105046902, 105051912, 105052771, 105053029, 105053033, 105053334, 105054042, 105056107, 105056108, 105056661, 105057449, 105058352, 105058580, 105059500, 109505904, 140852102.
Pectate <=> Digalacturonate. Pectate + H2O <=> Digalacturonate + Pectate (R02360, EC 3.2.1.15). Catalysed by polygalacturonase: 105033146, 105033733, PG4 (105034919), 105034928, 105035836, 105037022, 105039538, 105051510, 105056874, 105056882, 109505082, 140851665, 140855675, 140855676, 140858864.
Digalacturonate <=> D-Galacturonate. Digalacturonate + H2O <=> 2 D-Galacturonate (R07413, EC 3.2.1.67). Catalysed by galacturan 1,4-alpha-galacturonidase: 105036763, 105039444, 105039487, 105047130, 105057455, 105057549, 109506590, 140851608, 140851617, 140851621, 140851630, 140851634.
Pectate <=> 4-(4-Deoxy-alpha-D-gluc-4-enuronosyl)-D-galacturonate. Pectate <=> 4-(4-Deoxy-alpha-D-gluc-4-enuronosyl)-D-galacturonate + Pectate (R02361, EC 4.2.2.2). Catalysed by pectate lyase: 105032457, 105041543, 105043158, 105043162, 105044507, 105046157, 105047925, 105051305, 105053623, 105053626, 105055538, 105055552, 105059128, 140850829, 140856121.
(S)-Lactate <=> Pyruvate. (S)-Lactate + NAD+ <=> Pyruvate + NADH + H+ (R00703, EC 1.1.1.27). Catalysed by L-lactate dehydrogenase: 105054989, 105059508.
6-Hydroxyhexanoic acid <=> Adipate semialdehyde. 6-Hydroxyhexanoic acid + NADP+ <=> Adipate semialdehyde + NADPH + H+ (R05231, EC 1.1.1.2). Catalysed by alcohol dehydrogenase (NADP+): 105034918, 105036547, 105045912, 105045914, 105046353, 105056886, 105057038.
LL-2,6-Diaminoheptanedioate <=> meso-2,6-Diaminoheptanedioate (R02735, EC 5.1.1.7). Catalysed by diaminopimelate epimerase: 105032832, 105045726.
meso-2,6-Diaminoheptanedioate <=> L-Lysine. meso-2,6-Diaminoheptanedioate <=> L-Lysine + CO2 (R00451, EC 4.1.1.20). Catalysed by diaminopimelate decarboxylase: 105038619, 105051470.
3-Hydroxy-3-(4-methylpent-3-en-1-yl)glutaryl-CoA <=> 7-Methyl-3-oxo-6-octenoyl-CoA. 3-Hydroxy-3-(4-methylpent-3-en-1-yl)glutaryl-CoA <=> 7-Methyl-3-oxo-6-octenoyl-CoA + Acetate (R08090, EC 4.1.3.4). Catalysed by hydroxymethylglutaryl-CoA lyase: 105035226, 105045464, 105052428.
(2E)-5-Methylhexa-2,4-dienoyl-CoA <=> 3-Hydroxy-5-methylhex-4-enoyl-CoA. (2E)-5-Methylhexa-2,4-dienoyl-CoA + H2O <=> 3-Hydroxy-5-methylhex-4-enoyl-CoA (R08093, EC 4.2.1.17). Catalysed by enoyl-CoA hydratase: 105045000.
O-Phospho-L-serine <=> 3-Phosphonooxypyruvate. O-Phospho-L-serine + 2-Oxoglutarate <=> 3-Phosphonooxypyruvate + L-Glutamate (R04173, EC 2.6.1.52). Catalysed by phosphoserine aminotransferase: 105053256.
2,3,4,5-Tetrahydrodipicolinate <=> (2S,4S)-4-Hydroxy-2,3,4,5-tetrahydrodipicolinate. 2,3,4,5-Tetrahydrodipicolinate + NAD+ + H2O <=> (2S,4S)-4-Hydroxy-2,3,4,5-tetrahydrodipicolinate + NADH + H+ (R04198, EC 1.17.1.8). Catalysed by 4-hydroxy-tetrahydrodipicolinate reductase: 105055075.
2,3,4,5-Tetrahydrodipicolinate <=> (2S,4S)-4-Hydroxy-2,3,4,5-tetrahydrodipicolinate. 2,3,4,5-Tetrahydrodipicolinate + NADP+ + H2O <=> (2S,4S)-4-Hydroxy-2,3,4,5-tetrahydrodipicolinate + NADPH + H+ (R04199, EC 1.17.1.8). Catalysed by 4-hydroxy-tetrahydrodipicolinate reductase: 105055075.
Chloroacetaldehyde <=> Chloroacetic acid. Chloroacetaldehyde + NAD+ + H2O <=> Chloroacetic acid + NADH + H+ (R05286, EC 1.2.1.3). Catalysed by aldehyde dehydrogenase (NAD+): 105039198, 105039648, 105043499, 105045021, 105050327, 105050328, 105051810, 105057340, 105059357.
trans-3-Chloro-2-propene-1-ol <=> trans-3-Chloroallyl aldehyde. trans-3-Chloro-2-propene-1-ol + NAD+ <=> trans-3-Chloroallyl aldehyde + NADH + H+ (R05233, EC 1.1.1.1). Catalysed by S-(hydroxymethyl)glutathione dehydrogenase / alcohol dehydrogenase: 105041436, 105041437, 105055771, 105059176.
trans-3-Chloroallyl aldehyde <=> trans-3-Chloroacrylic acid. trans-3-Chloroallyl aldehyde + H2O <=> trans-3-Chloroacrylic acid + 2 H+ (R05237, EC 1.2.1.3). Catalysed by aldehyde dehydrogenase (NAD+): 105039198, 105039648, 105043499, 105045021, 105050327, 105050328, 105051810, 105057340, 105059357.
cis-3-Chloro-2-propene-1-ol <=> cis-3-Chloroallyl aldehyde. cis-3-Chloro-2-propene-1-ol + NAD+ <=> cis-3-Chloroallyl aldehyde + NADH + H+ (R05234, EC 1.1.1.1). Catalysed by S-(hydroxymethyl)glutathione dehydrogenase / alcohol dehydrogenase: 105041436, 105041437, 105055771, 105059176.
cis-3-Chloroallyl aldehyde <=> cis-3-Chloroacrylic acid. cis-3-Chloroallyl aldehyde + H2O <=> cis-3-Chloroacrylic acid + 2 H+ (R05238, EC 1.2.1.3). Catalysed by aldehyde dehydrogenase (NAD+): 105039198, 105039648, 105043499, 105045021, 105050327, 105050328, 105051810, 105057340, 105059357.
1-Hydroxymethylnaphthalene <=> 1-Naphthaldehyde. 1-Hydroxymethylnaphthalene + NAD+ <=> 1-Naphthaldehyde + NADH + H+ (R06917, EC 1.1.1.1). Catalysed by S-(hydroxymethyl)glutathione dehydrogenase / alcohol dehydrogenase: 105041436, 105041437, 105055771, 105059176.
(2-Naphthyl)methanol <=> 2-Naphthaldehyde. (2-Naphthyl)methanol + NAD+ <=> 2-Naphthaldehyde + NADH + H+ (R06927, EC 1.1.1.1). Catalysed by S-(hydroxymethyl)glutathione dehydrogenase / alcohol dehydrogenase: 105041436, 105041437, 105055771, 105059176.
2-Phenylacetamide <=> Phenylacetic acid. 2-Phenylacetamide + H2O <=> Phenylacetic acid + Ammonia (R02540, EC 3.5.1.4). Catalysed by amidase: 105037554, 105044087, 105054396, 105057785, 105057808.
Benzamide <=> Benzoate. Benzamide + H2O <=> Benzoate + Ammonia (R05590, EC 3.5.1.4). Catalysed by amidase: 105037554, 105044087, 105054396, 105057785, 105057808.

[Other genes on the map]
105047777: probable isoprenylcysteine alpha-carbonyl methylesterase ICMEL2 isoform X1 [K15889; EC 3.1.1.-]
105056323: probable isoprenylcysteine alpha-carbonyl methylesterase ICMEL1 isoform X1 [K15889; EC 3.1.1.-]

[Modules complete in this genome]
Pentose phosphate pathway (Pentose phosphate cycle) (M00004)
Pentose phosphate pathway, oxidative phase, glucose-6P => ribulose-5P (M00006)
Pentose phosphate pathway, non-oxidative phase, fructose-6P => ribose-5P (M00007)
C4-dicarboxylic acid cycle, phosphoenolpyruvate carboxykinase type (M00170)
C4-dicarboxylic acid cycle, NAD - malic enzyme type (M00171)
C4-dicarboxylic acid cycle, NADP - malic enzyme type (M00172)
Assimilatory nitrate reduction, nitrate => ammonia (M00531)
CAM (Crassulacean acid metabolism), dark (M00168)
Reductive pentose phosphate cycle (Calvin cycle) (M00165)
CAM (Crassulacean acid metabolism), light (M00169)
